Fluorobenzoate degradation in Escherichia coli O104 H4 str 11 03943
Subsystem of AGORA2 Escherichia coli O104 H4 str 11 03943, a genome-scale metabolic model of Escherichia coli O104 H4 str 11 03943, version 2.01. It holds 3 reactions and 1 gene.

reaction | equation | compartment | EC | gene rule | PMID
3FCHDCOR: 3-fluorocyclohexadiene-cis,cis-1,2-diol-1-carboxylate:NAD+oxidoreductase (decarboxylating) | 3-Fluorocyclohexadiene-cis,cis-1,2-diol-1-carboxylate + NAD+ => 3-Fluorocatechol + CO2 + NADH | cytosol | - | WP_000347664.1 | -
4FCHDCOR: 4-fluorocyclohexadiene-cis,cis-1,2-diol-1-carboxylate:NAD+oxidoreductase (decarboxylating) | 4-Fluorocyclohexadiene-cis,cis-1,2-diol-1-carboxylate + NAD+ <=> 4-Fluorocatechol + CO2 + NADH | cytosol | - | WP_000347664.1 | -
5FCHDCOR: 5-Fluorocyclohexadiene-cis,cis-1,2-diol-1-carboxylate:NAD+oxidoreductase (decarboxylating) | 5-Fluorocyclohexadiene-cis,cis-1,2-diol-1-carboxylate + NAD+ <=> 4-Fluorocatechol + CO2 + NADH | cytosol | - | WP_000347664.1 | -